Thiamine metabolism in Lactobacillus crispatus
Subsystem of Lactobacillus crispatus strain UMNLC6 (Tjmoutinho/Lactobacillus), a genome-scale metabolic model of Lactobacillus crispatus. It holds 6 reactions and 6 genes.
The model file names no subsystems; reactions are grouped by the subsystem or pathway that their identifiers have in BiGG, VMH, KEGG or MetaCyc, so a group may be only a fragment of its pathway.

reaction | equation | compartment | EC | gene rule | PMID
rxn00440_c: ATP:thiamine diphosphotransferase | ATP + Thiamin ⇌ AMP + TPP + H+ | cytosol | 2.7.6.2 | 47770__SBML_DOTGSBML_DOT__peg_._471 | -
rxn00438_c: ATP:thiamin-phosphate phosphotransferase | ATP + H+ + Thiamine phosphate ⇌ ADP + TPP | cytosol | 2.7.4.16 | 47770__SBML_DOTGSBML_DOT__peg_._1484 | -
rxn01537_c: Thiamin hydrolase | H2O + Thiamin → H+ + Toxopyrimidine + 4-Methyl-5--2-hydroxyethyl-thiazole | cytosol | 3.5.99.2 | 47770__SBML_DOTGSBML_DOT__peg_._161 | -
rxn02484_c: ATP:4-amino-5-hydroxymethyl-2-methylpyrimidine 5-phosphotransferase | ATP + Toxopyrimidine ⇌ ADP + H+ + 4-Amino-5-phosphomethyl-2-methylpyrimidine | cytosol | 2.7.1.49 | 47770__SBML_DOTGSBML_DOT__peg_._1270 | -
rxn03108_c: ATP:4-amino-2-methyl-5-phosphomethylpyrimidine phosphotransferase | ATP + H+ + 4-Amino-5-phosphomethyl-2-methylpyrimidine ⇌ ADP + 4-Amino-2-methyl-5-diphosphomethylpyrimidine | cytosol | 2.7.4.7 | 47770__SBML_DOTGSBML_DOT__peg_._1270 | -
rxn03909_c: 1-Deoxy-D-xylulose-5-phosphate pyruvate-lyase (carboxylating) | Pyruvate + H+ + Glyceraldehyde3-phosphate → CO2 + 1-deoxy-D-xylulose5-phosphate | cytosol | 2.2.1.7 | 47770__SBML_DOTGSBML_DOT__peg_._2030 or 47770__SBML_DOTGSBML_DOT__peg_._321 | -